Theobroma_cacao_SEED_model (dengxiao01/model_contorl): Phenylalanine, tyrosine and tryptophan biosynthesis
Organism: Theobroma cacao
18 reactions and 24 genes.
The model file names no subsystems; reactions are grouped by the subsystem or pathway that their identifiers have in BiGG, VMH, KEGG or MetaCyc, so a group may be only a fragment of its pathway.

1. Chorismate pyruvatemutase (rxn01256_c0), EC 5.4.99.5
   Chorismate => Prephenate  (cytosol_0)
   Genes: Thecc1EG018676t1 or Thecc1EG036909t1

2. Phosphoenolpyruvate D erythrose 4 phosphate C 1 carboxyvinyltransferase phosphate hydrolysing 2 carboxy 2 oxoethyl forming d0 (rxn01332_d0), EC 2.5.1.54, 4.1.2.15
   H2O + Phosphoenolpyruvate + D-Erythrose4-phosphate => Phosphate + DAHP  (stroma_0)
   Genes: Thecc1EG007435t1 or Thecc1EG001069t1 or Thecc1EG034869t1 or Thecc1EG015842t1

3. 2 Dehydro 3 deoxy D arabino heptonate 7 phosphate phosphate lyase cyclyzing d0 (rxn02212_d0), EC 4.2.3.4
   DAHP => Phosphate + 5-Dehydroquinate  (stroma_0)
   Genes: Thecc1EG000167t1

4. 3-Dehydroquinate hydro-lyase (rxn02213_d0), EC 4.2.1.10
   5-Dehydroquinate => H2O + 3-Dehydroshikimate  (stroma_0)
   Genes: Thecc1EG021117t2

5. Shikimate NADP plus 3 oxidoreductase d0 (rxn01740_d0), EC 1.1.1.25, 1.1.1.282
   NADP + Shikimate <=> NADPH + H+ + 3-Dehydroshikimate  (stroma_0)
   Genes: Thecc1EG021117t2

6. ATP:shikimate 3-phosphotransferase (rxn01739_d0), EC 2.7.1.71
   ATP + Shikimate => ADP + H+ + 3-phosphoshikimate  (stroma_0)
   Genes: unknown gene

7. Phosphoenolpyruvate 3 phosphoshikimate 5 O 1 carboxyvinyl transferase d0 (rxn02476_d0), EC 2.5.1.19
   Phosphoenolpyruvate + 3-phosphoshikimate <=> Phosphate + 5-O--1-Carboxyvinyl-3-phosphoshikimate  (stroma_0)
   Genes: Thecc1EG005531t1

8. 5 O 1 Carboxyvinyl 3 phosphoshikimate phosphate lyase chorismate forming d0 (rxn01255_d0), EC 4.2.3.5
   5-O--1-Carboxyvinyl-3-phosphoshikimate => Phosphate + Chorismate  (stroma_0)
   Genes: Thecc1EG043128t1

9. Chorismate pyruvatemutase (rxn01256_d0), EC 5.4.99.5
   Chorismate => Prephenate  (stroma_0)
   Genes: Thecc1EG018676t1 or Thecc1EG036909t1

10. glutamate prephenate aminotransferase d0 (rxn28083_d0), EC 2.6.1.79
   L-Glutamate + Prephenate <=> 2-Oxoglutarate + Pretyrosine  (stroma_0)
   Genes: Thecc1EG001170t1

11. L-Arogenate hydro-lyase (decarboxylating) (rxn19253_d0), EC 4.2.1.51, 4.2.1.91
   H+ + Pretyrosine => H2O + CO2 + L-Phenylalanine  (stroma_0)
   Genes: (Thecc1EG041506t1 or Thecc1EG041107t3) or (Thecc1EG041506t1 or Thecc1EG041107t3)

12. arogenic dehydrogenase ambiguous d0 (rxn24109_d0), EC 1.3.1.78, 1.3.1.79
   NADP + Pretyrosine => NADPH + CO2 + L-Tyrosine  (stroma_0)
   Genes: Thecc1EG038188t1 or Thecc1EG038186t1

13. anthranilate synthetase d0 (rxn27709_d0), EC 4.1.3.27
   L-Glutamine + Chorismate => Pyruvate + L-Glutamate + H+ + Anthranilate  (stroma_0)
   Genes: Thecc1EG011238t1 or (Thecc1EG042564t1 or Thecc1EG041646t1)

14. N 5 Phospho D ribosylanthranilate pyrophosphate phosphoribosyl transferase d0 (rxn00791_d0), EC 2.4.2.18
   Anthranilate + PRPP => PPi + H+ + N-5-phosphoribosyl-anthranilate  (stroma_0)
   Genes: Thecc1EG012099t1

15. PRA isomerase d0 (rxn28082_d0), EC 5.3.1.24
   N-5-phosphoribosyl-anthranilate <=> 1-(2-carboxyphenylamino)-1-deoxyribulose 5-phosphate  (stroma_0)
   Genes: Thecc1EG042488t1

16. 1 2 Carboxyphenylamino 1 deoxy D ribulose 5 phosphate carboxy lyasecyclizing d0 (rxn02507_d0), EC 4.1.1.48
   H+ + 1-(2-carboxyphenylamino)-1-deoxyribulose 5-phosphate => H2O + CO2 + Indoleglycerol phosphate  (stroma_0)
   Genes: Thecc1EG002432t1

17. tryptophan synthase alpha d0 (rxn28615_d0), EC 4.1.2.8, 4.2.1.20
   Indoleglycerol phosphate <=> Glyceraldehyde3-phosphate + indol  (stroma_0)
   Genes: Thecc1EG004218t1

18. L serine hydro lyase adding indole L tryptophan forming d0 (rxn26013_d0), EC 4.2.1.122, 4.2.1.20
   L-Serine + indol <=> H2O + L-Tryptophan  (stroma_0)
   Genes: Thecc1EG030977t1 or Thecc1EG030179t1

Genes: Thecc1EG012099t1, Thecc1EG043128t1, Thecc1EG018676t1, Thecc1EG036909t1, Thecc1EG007435t1, Thecc1EG001069t1, Thecc1EG034869t1, Thecc1EG015842t1, Thecc1EG021117t2, Thecc1EG000167t1, Thecc1EG005531t1, Thecc1EG002432t1, Thecc1EG041506t1, Thecc1EG041107t3, Thecc1EG038188t1, Thecc1EG038186t1, Thecc1EG030977t1, Thecc1EG030179t1, Thecc1EG011238t1, Thecc1EG042564t1, Thecc1EG041646t1, Thecc1EG042488t1, Thecc1EG001170t1, Thecc1EG004218t1